One subsystem of Candidatus_Phaeomarinobacter_ectocarpi (AuReMe/HoloInteract), a genome-scale metabolic model of an organism or community that the file does not name: 8 reactions and 22 genes.
The model file names no subsystems; reactions are grouped by the subsystem or pathway that their identifiers have in BiGG, VMH, KEGG or MetaCyc, so a group may be only a fragment of its pathway.

reaction | equation | compartment | EC | gene rule | PMID
NADH:guanosine-5'-phosphate oxidoreductase(deaminating) | GMP + NADPH + 2 H+ -> IMP + ammonium + NADP+ | cytosol | - | BSI__Pflu_U_BE1__k141_62218_664 | -
nucleoside-triphosphatase | H2O + a nucleoside triphosphate -> phosphate + a nucleoside diphosphate + H+ | cytosol | - | (BSI__Pflu_U_BE1__k141_62218_368) or (BSI__Pflu_U_BE1__k141_62218_59) or (BSI__Pflu_U_BE1__k141_62218_431) or (BSI__Pflu_U_BE1__k141_62218_516) or (BSI__Pflu_U_BE1__k141_101439_262) or (BSI__Pflu_U_BE1__k141_164332_22) or (BSI__Pflu_U_BE1__k141_62218_81) or (BSI__Pflu_U_BE1__k141_62218_546) | -
dGTP triphosphohydrolase | H2O + dGTP -> H+ + triphosphate + 2'-deoxyguanosine | cytosol | - | BSI__Pflu_U_BE1__k141_62218_282 | -
Adenosine 5'-monophosphate phosphohydrolase | a ribonucleoside 5'-monophosphate + H2O -> a ribonucleoside + phosphate | cytosol | - | BSI__Pflu_U_BE1__k141_62218_293 | -
GTP phosphohydrolase (vesicle-releasing) | GTP + H2O -> H+ + GDP + phosphate | cytosol | - | BSI__Pflu_U_BE1__k141_153500_220 | -
ATP pyrophosphate-lyase (cyclizing) | ATP -> cyclic-AMP + diphosphate | cytosol | - | BSI__Pflu_U_BE1__k141_173029_278 | -
ATP phosphohydrolase (protein-secreting) | wound RNA + ATP + H2O -> an unwound RNA + ADP + phosphate + H+ | cytosol | - | (BSI__Pflu_U_BE1__k141_62218_400) or (BSI__Pflu_U_BE1__k141_153500_557) or (BSI__Pflu_U_BE1__k141_62218_563) | -
ATP phosphohydrolase (protein-secreting) | ATP + H2O + a supercoiled duplex DNA -> ADP + phosphate + H+ + 2 a single stranded DNA | cytosol | - | (BSI__Pflu_U_BE1__k141_156700_24) or (BSI__Pflu_U_BE1__k141_173029_358) or (BSI__Pflu_U_BE1__k141_62218_368) or (BSI__Pflu_U_BE1__k141_101439_428) or (BSI__Pflu_U_BE1__k141_101439_517) or (BSI__Pflu_U_BE1__k141_101439_427) or (BSI__Pflu_U_BE1__k141_62218_645) | -

Subsystem: Purine metabolism